Peptidoglycan biosynthesis in Aeromonas schubertii
Subsystem of KBase model GCF_001447335.1, a genome-scale metabolic model of Aeromonas schubertii. It holds 7 reactions and 4 genes.
The model file names no subsystems; reactions are grouped by the subsystem or pathway that their identifiers have in BiGG, VMH, KEGG or MetaCyc, so a group may be only a fragment of its pathway.

1. Undecaprenyl-diphosphate phosphohydrolase, EC 3.6.1.27
   H2O + Bactoprenyl diphosphate => Phosphate + 2 H+ + Undecaprenylphosphate  (cytosol)
   Genes: WL1483_RS01035

2. UDPMurAc(oyl-L-Ala-D-gamma-Glu-L-Lys-D-Ala-D-Ala):undecaprenyl-phosphate phospho-N-acetylmuramoyl-pentapeptide-transferase, EC 2.7.8.13
   Undecaprenylphosphate + UDPMurAc(oyl-L-Ala-D-gamma-Glu-L-Lys-D-Ala-D-Ala) <=> UMP + MurAc(oyl-L-Ala-D-gamma-Glu-L-Lys-D-Ala-D-Ala)-diphospho- undecaprenol  (cytosol)
   Genes: WL1483_RS16720

3. UDP-N-acetylmuramoyl-L-alanyl-gamma-D-glutamyl-meso-2,6-diaminopimeloyl-D-alanyl-D-alanine:undecaprenyl-phosphate phospho-N-acetylmuramoyl-pentapeptide-transferase, EC 2.7.8.13
   Undecaprenylphosphate + UDP-N-acetylmuramoyl-L-alanyl-D-glutamyl-6-carboxy-L-lysyl-D-alanyl- D-alanine <=> UMP + Undecaprenyl-diphospho-N-acetylmuramoyl-L-alanyl-D-glutamyl-meso-2-6-diaminopimeloyl-D-alanyl-D-alanine  (cytosol)
   Genes: WL1483_RS16720

4. UDP-N-acetyl-D-glucosamine:undecaprenyl-diphospho-N-acetylmuramoyl-L-alanyl-gamma-D-glutamyl-meso-2,6-diaminopimeloyl-D-alanyl-D-alanine 4-beta-N-acetylglucosaminlytransferase, EC 2.4.1.227
   UDP-N-acetylglucosamine + Undecaprenyl-diphospho-N-acetylmuramoyl-L-alanyl-D-glutamyl-meso-2-6-diaminopimeloyl-D-alanyl-D-alanine <=> UDP + Undecaprenyl-diphospho-N-acetylmuramoyl--N-acetylglucosamine-L-ala-D-glu-meso-2-6-diaminopimeloyl-D-ala-D-ala  (cytosol)
   Genes: WL1483_RS16705

5. Undecaprenyl-diphospho-N-acetylmuramoyl-(N-acetylglucosamine)-, EC 6.3.1.2
   ATP + NH3 + Undecaprenyl-diphospho-N-acetylmuramoyl--N-acetylglucosamine-L-ala-D-glu-meso-2-6-diaminopimeloyl-D-ala-D-ala => ADP + Phosphate + H+ + Undecaprenyl-diphospho-N-acetylmuramoyl-(N-acetylglucosamine)-L-alanyl-D-glutaminyl-meso-2,6-diaminopimeloyl-D-alanyl-D-alanine  (cytosol)
   Genes: WL1483_RS01020

6. UDP-N-acetyl-D-glucosamine:N-acetyl-alpha-D-muramyl(oyl-L-Ala-gamma-D-Glu-L-Lys-D-Ala-D-Ala)-diphosphoundecaprenol 4-beta-N-acetylglucosaminlytransferase, EC 2.4.1.227
   UDP-N-acetylglucosamine + MurAc(oyl-L-Ala-D-gamma-Glu-L-Lys-D-Ala-D-Ala)-diphospho- undecaprenol <=> UDP + Undecaprenyl-diphospho-N-acetylmuramoyl-(N-acetylglucosamine)-L-alanyl-gamma-D-glutamyl-L-lysyl-D-alanyl-D-alanine  (cytosol)
   Genes: WL1483_RS16705

7. Undecaprenyl-diphospho-N-acetylmuramoyl-(N-acetylglucosamine)-L-alanyl-gamma-D-glutamyl-L-lysyl-D-alanyl-D-alanine:ammonia ligase (ADP-forming), EC 6.3.5.-
   ATP + NH3 + Undecaprenyl-diphospho-N-acetylmuramoyl-(N-acetylglucosamine)-L-alanyl-gamma-D-glutamyl-L-lysyl-D-alanyl-D-alanine => ADP + Phosphate + H+ + Undecaprenyl-diphospho-N-acetylmuramoyl-(N-acetylglucosamine)-L-alanyl-D-isoglutaminyl-L-lysyl-D-alanyl-D-alanine  (cytosol)
   Genes: WL1483_RS01020